Alternate Carbon and Nitrogen source, Amines and Polyamines Metabolism in an organism or community that the file does not name
Subsystem of SRR9274690.asm1 (Gibbons-Lab/2021_microbiome_course_data), a genome-scale metabolic model of an organism or community that the file does not name. It holds 12 reactions and 1 gene.
The model file names no subsystems; reactions are grouped by the subsystem or pathway that their identifiers have in BiGG, VMH, KEGG or MetaCyc, so a group may be only a fragment of its pathway.

1. Betaine-aldehyde dehydrogenase, EC 1.2.1.8
   Betaine aldehyde + H2O + NADP+ => Glycine betaine + 2 H+ + NADPH  (cytosol)
   Rhea 30067, 30068; KEGG R02566; MetaNetX MNXR96238

2. CHOLINE-SULFATASE-RXN, EC 3.1.6.6
   Choline sulfate + H2O => Choline + H+ + Sulfate  (cytosol)
   Rhea 20820, 20821; KEGG R01028; MetaNetX MNXR96704

3. Creatinase
   Creatine cytosol + H2O => Sarcosine + Urea  (cytosol)

4. Sarcosine oxidase  tetrahydrofolate dependent
   O2 + Sarcosine + 5,6,7,8-Tetrahydrofolate => Glycine + Hydrogen peroxide + 5,10-Methylenetetrahydrofolate  (cytosol)

5. Carnitine 3 dehydrogenase
   L-Carnitine + NAD+ => 3 dehydrocarnitine + H+ + NADH  (cytosol)

6. 3 oxoacid CoA transferase  Succinyl CoA dehydrocarnitine
   3 dehydrocarnitine + Succinyl-CoA => 3 dehydrocarnitine coenzyme A + Succinate  (cytosol)

7. Glycine betaine CoA C acetyltransferase
   CoA + 3 dehydrocarnitine coenzyme A <=> Acetyl-CoA + Glycine betaine coenzyme A  (cytosol)

8. Glycine betaine CoA thioesterase
   Glycine betaine coenzyme A + H2O => CoA + Glycine betaine + H+  (cytosol)

9. Creatinine iminohydrolase
   Creatinine + H2O + H+ => N Methylhydantoin + Ammonium  (cytosol)
   Genes: k141_83_120

10. N methylhydantoinase  ATP hydrolysing
   ATP + 2 H2O + N Methylhydantoin => N Carbamoylsarcosine + ADP + 2 H+ + Phosphate  (cytosol)

11. N carbamoylsarcosine amidohydrolase
   N Carbamoylsarcosine + H2O + 2 H+ => CO2 + Ammonium + Sarcosine  (cytosol)

12. Gamma glutamyl gamma aminobutyric acid dehydrogenase
   Gamma-glutamyl-gamma-butyraldehyde + H2O + NAD+ <=> Gamma-glutamyl-gamma aminobutyric acid + 2 H+ + NADH  (cytosol)